1321939.6 (emmamglass/PATHGENN): Peptidoglycan biosynthesis
Organism: Helicobacter pylori UM037
6 reactions and 7 genes.
The model file names no subsystems; reactions are grouped by the subsystem or pathway that their identifiers have in BiGG, VMH, KEGG or MetaCyc, so a group may be only a fragment of its pathway.
Gene identifiers with a prefix, such as slac:SKTS_14590, appear to be sequence matches in KEGG and can belong to other species.

reaction | equation | compartment | EC | gene rule | PMID
rxn03140_c: Udp-N-Acetylmuramoyl-L-Alanyl-D-Glutamyl-L-Lysine:Alanyl-D-Alanine Ligase (Adp-Forming) | UDP-N-acetylmuramoyl-L-alanyl-D-glutamyl-L-lysine + ATP + Ala-Ala <-> UDP-N-acetylmuramoyl-L-alanyl-D-glutamyl-L-lysyl-D-alanyl-D-alanine + ADP + Phosphate + H+ | cytosol | 6.3.2.10 | slac:SKTS_14590 or hmo:HM1_1592 or hpyi:K750_06155 | -
rxn03901_c: Undecaprenyl-diphosphate phosphohydrolase | Bactoprenyl diphosphate + H2O -> Phosphate + 2 H+ + Undecaprenylphosphate | cytosol | 3.6.1.27 | hpyi:K750_04695 or hcm:HCD_02085 | -
rxn03903_c: Udpmurac(Oyl-L-Ala-D-Gamma-Glu-L-Lys-D-Ala-D-Ala):Undecaprenyl-Phosphate Phospho-N-Acetylmuramoyl-Pentapeptide-Transferase | UDPMurAc(oyl-L-Ala-D-gamma-Glu-L-Lys-D-Ala-D-Ala) + Undecaprenylphosphate <-> MurAc(oyl-L-Ala-D-gamma-Glu-L-Lys-D-Ala-D-Ala)-diphospho- undecaprenol + UMP | cytosol | 2.7.8.13 | heb:U063_0801 | -
rxn03904_c: Udp-N-Acetylmuramoyl-L-Alanyl-Gamma-D-Glutamyl-Meso-2,6-Diaminopimeloyl-D-Alanyl-D-Alanine:Undecaprenyl-Phosphate Phospho-N-Acetylmuramoyl-Pentapeptide-Transferase | Undecaprenylphosphate + UDP-N-acetylmuramoyl-L-alanyl-D-glutamyl-6-carboxy-L-lysyl-D-alanyl- D-alanine <-> UMP + Undecaprenyl-diphospho-N-acetylmuramoyl-L-alanyl-D-glutamyl-meso-2-6-diaminopimeloyl-D-alanyl-D-alanine | cytosol | 2.7.8.13 | heb:U063_0801 | -
rxn03408_c: Udp-N-Acetyl-D-Glucosamine:Undecaprenyl-Diphospho-N-Acetylmuramoyl-L-Alanyl-Gamma-D-Glutamyl-Meso-2,6-Diaminopimeloyl-D-Alanyl-D-Alanine 4-Beta-N-Acetylglucosaminlytransferase | Undecaprenyl-diphospho-N-acetylmuramoyl-L-alanyl-D-glutamyl-meso-2-6-diaminopimeloyl-D-alanyl-D-alanine + UDP-N-acetylglucosamine <-> Undecaprenyl-diphospho-N-acetylmuramoyl--N-acetylglucosamine-L-ala-D-glu-meso-2-6-diaminopimeloyl-D-ala-D-ala + UDP | cytosol | 2.4.1.227 | hpyi:K750_02665 | -
rxn03933_c: Udp-N-Acetyl-D-Glucosamine:N-Acetyl-Alpha-D-Muramyl(Oyl-L-Ala-Gamma-D-Glu-L-Lys-D-Ala-D-Ala)-Diphosphoundecaprenol 4-Beta-N-Acetylglucosaminlytransferase | MurAc(oyl-L-Ala-D-gamma-Glu-L-Lys-D-Ala-D-Ala)-diphospho- undecaprenol + UDP-N-acetylglucosamine <-> Undecaprenyl-diphospho-N-acetylmuramoyl-(N-acetylglucosamine)-L-alanyl-gamma-D-glutamyl-L-lysyl-D-alanyl-D-alanine + UDP | cytosol | 2.4.1.227 | hpyi:K750_02665 | -